One subsystem of akk_GCF_018847155.1 (Zhangjyfree/fast-mic-manuscript), a genome-scale metabolic model of an organism or community that the file does not name: 8 reactions and 6 genes.

reaction | equation | compartment | EC | gene rule | PMID
meso-2,6-diaminoheptanedioate carboxy-lyase (L-lysine-forming) | H+ + meso-2,6-Diaminopimelate => CO2 + L-Lysine | cytosol | 4.1.1.20 | NZ_CP072024_1_1037 | -
ATP:L-aspartate 4-phosphotransferase | ATP + L-Aspartate <=> ADP + 4-Phospho-L-aspartate | cytosol | 2.7.2.4 | NZ_CP072024_1_2147 | -
L-Aspartate-4-semialdehyde:NADP+ oxidoreductase (phosphorylating) | Phosphate + NADP + L-Aspartate4-semialdehyde <=> H+ + NADPH + 4-Phospho-L-aspartate | cytosol | 1.2.1.11 | NZ_CP072024_1_443 | -
L-Aspartate-4-semialdehyde hydro-lyase (adding pyruvate and cyclizing) | Pyruvate + L-Aspartate4-semialdehyde => H2O + H+ + (2S,4S)-4-Hydroxy-2,3,4,5-tetrahydrodipicolinate | cytosol | 4.3.3.7 | NZ_CP072024_1_323 | -
2,3,4,5-Tetrahydrodipicolinate:NAD+ oxidoreductase | H+ + NADH + (2S,4S)-4-Hydroxy-2,3,4,5-tetrahydrodipicolinate => H2O + NAD + tetrahydrodipicolinate | cytosol | 1.17.1.8 | NZ_CP072024_1_322 | -
2,3,4,5-Tetrahydrodipicolinate:NADP+ oxidoreductase | H+ + NADPH + (2S,4S)-4-Hydroxy-2,3,4,5-tetrahydrodipicolinate => H2O + NADP + tetrahydrodipicolinate | cytosol | 1.17.1.8 | NZ_CP072024_1_322 | -
meso-2,6-diaminoheptanedioate:NADP+ oxidoreductase (deaminating) | H2O + NADP + meso-2,6-Diaminopimelate <=> H+ + NH3 + NADPH + L-2-Amino-6-oxopimelate | cytosol | 1.4.1.16 | NZ_CP072024_1_1203 | -
rxn03012 | L-2-Amino-6-oxopimelate => H2O + H+ + tetrahydrodipicolinate | cytosol | 3.5.99.- | - | -

Subsystem: L-lysine biosynthesis III